Lactobacillus sp. HMSC068B07 (Tjmoutinho/Lactobacillus): Pyruvate metabolism
Organism: Lactobacillus sp. HMSC068B07
9 reactions and 18 genes.
The model file names no subsystems; reactions are grouped by the subsystem or pathway that their identifiers have in BiGG, VMH, KEGG or MetaCyc, so a group may be only a fragment of its pathway.

1. (R)-Lactate:ferricytochrome-c 2-oxidoreductase, EC 1.1.2.4
   2 Cytochrome c3+ + D-Lactate <-> Pyruvate + 2 H+ + 2 Cytochrome c2+  (cytosol)
   Genes: 1715120_._3_._peg_._1445 or 1715120_._3_._peg_._2309

2. Pyruvate:oxygen 2-oxidoreductase (phosphorylating), EC 1.2.3.3
   O2 + Phosphate + Pyruvate + H+ -> CO2 + H2O2 + Acetylphosphate  (cytosol)
   Genes: 1715120_._3_._peg_._1461 or 1715120_._3_._peg_._1980

3. (R)-Lactate:NAD+ oxidoreductase, EC 1.1.1.28
   NAD + D-Lactate <-> NADH + Pyruvate + H+  (cytosol)
   Genes: (1715120_._3_._peg_._1445 or 1715120_._3_._peg_._2309) or (1715120_._3_._peg_._1445 or 1715120_._3_._peg_._2309)

4. (S)-Lactate:ferricytochrome-c 2-oxidoreductase, EC 1.1.2.3
   2 Cytochrome c3+ + L-Lactate <-> Pyruvate + 2 H+ + 2 Cytochrome c2+  (cytosol)
   Genes: 1715120_._3_._peg_._1077 or 1715120_._3_._peg_._3021 or 1715120_._3_._peg_._656 or 1715120_._3_._peg_._946

5. ATP:pyruvate,phosphate phosphotransferase, EC 2.7.9.1
   ATP + Phosphate + Pyruvate <-> PPi + AMP + Phosphoenolpyruvate + 2 H+  (cytosol)
   Genes: 1715120_._3_._peg_._1161

6. Acetyl-CoA:formate C-acetyltransferase, EC 2.3.1.54
   Acetyl-CoA + Formate <-> CoA + Pyruvate  (cytosol)
   Genes: 1715120_._3_._peg_._1279 or 1715120_._3_._peg_._1278

7. oxaloacetate carboxy-lyase (pyruvate-forming), EC 1.1.1.38, 1.1.1.40, 4.1.1.112
   Oxaloacetate + H+ -> CO2 + Pyruvate  (cytosol)
   Genes: 1715120_._3_._peg_._815 or 1715120_._3_._peg_._807 or 1715120_._3_._peg_._808 or 1715120_._3_._peg_._2518

8. (S)-malate:NAD+ oxidoreductase (decarboxylating), EC 1.1.1.38, 1.1.1.39
   NAD + L-Malate -> NADH + CO2 + Pyruvate  (cytosol)
   Genes: 1715120_._3_._peg_._2681

9. (S)-lactate acetaldehyde-lyase (formate-forming), EC 4.1.2.36
   L-Lactate <-> Formate + Acetaldehyde  (cytosol)
   Genes: 1715120_._3_._peg_._1604 or 1715120_._3_._peg_._168